2702.152 (emmamglass/Gardnerella_Pangenome): Arginine and proline metabolism
Organism: Gardnerella vaginalis
15 reactions and 12 genes.
The model file names no subsystems; reactions are grouped by the subsystem or pathway that their identifiers have in BiGG, VMH, KEGG or MetaCyc, so a group may be only a fragment of its pathway.
The model names genes by KEGG entries, such as bac:BamMC406_5161. These are probably homologs, not this organism's own genes.

1. rxn05124 (rxn05124_c), EC 1.4.3.-, 1.4.3.M3
   O2 + gamma-L-Glutamylputrescine + H2O => gamma-glutamyl-gamma-butyraldehyde + NH3 + H2O2  (cytosol)
   Genes: bac:BamMC406_5161

2. Acetyl-Coa:Putrescine N-Acetyltransferase (rxn00855_c), EC 2.3.1.57
   Acetyl-CoA + Putrescine => N-Acetylputrescine + CoA + H+  (cytosol)
   Genes: frf:LO80_03075

3. 4-Guanidinobutanamide amidohydrolase (rxn38142_c), EC 3.5.1.4
   4-Guanidinobutanamide + H2O => 4-Guanidinobutanoate + NH3  (cytosol)
   Genes: lagg:B0E33_10030 or vei:Veis_0353

4. HPROa (rxn30397_c), EC 1.5.1.2
   trans-4-Hydroxy-L-proline + NAD <=> 3-Hydroxy-L-1-pyrroline-5-carboxylate + NADH + 2 H+  (cytosol)
   Genes: gvh:HMPREF9231_0861

5. L-hydroxyproline dehydrogenase (NADP) (rxn30398_c), EC 1.5.1.2
   NADP + trans-4-Hydroxy-L-proline <=> NADPH + 2 H+ + 3-Hydroxy-L-1-pyrroline-5-carboxylate  (cytosol)
   Genes: gvh:HMPREF9231_0861

6. L-erythro-4-Hydroxyglutamate:2-oxoglutarate aminotransferase (rxn32253_c), EC 2.6.1.1, 2.6.1.23
   (2S,4R)-2-amino-4-hydroxypentanedioate + 2-Oxoglutarate <=> (2R)-2-hydroxy-4-oxopentanedioate + L-Glutamate  (cytosol)
   Genes: gvh:HMPREF9231_1230

7. Amino-Acid N-Acetyltransferase (rxn33610_c), EC 2.3.1.1
   Acetyl-CoA + L-Glutamate => N-Acetyl-L-glutamate + CoA + H+  (cytosol)
   Genes: cig:E7741_00380

8. ATP-L-glutamate 5-phosphotransferase (rxn38123_c), EC 2.7.2.11
   ATP + L-Glutamate <=> L-Glutamyl 5-phosphate + ADP  (cytosol)
   Genes: gvg:HMPREF0421_20324

9. Glutamate-5-Semialdehyde Dehydrogenase, Glyoxysome (rxn34567_c), EC 1.2.1.41
   NADPH + H+ + L-Glutamyl 5-phosphate => L-Glutamate5-semialdehyde + NADP + Phosphate  (cytosol)
   Genes: gvh:HMPREF9231_0705

10. Canavanase (rxn19181_c), EC 3.5.3.1
   H2O + L-Arginine <=> Ornithine + Urea  (cytosol)

11. L-Ornithine Ammonia-Lyase (Cyclizing; L-Proline-Forming) (rxn00471_c), EC 4.3.1.12
   Ornithine => L-Proline + NH3  (cytosol)
   Genes: car:cauri_1343

12. Proline Racemase (rxn00933_c), EC 5.1.1.4
   L-Proline => D-Proline  (cytosol)
   Genes: hdi:HDIA_0807

13. rxn05776 (rxn05776_c), EC 3.4.11.5
   L-Proline => H2O  (cytosol)
   Genes: rsa:RSal33209_1811

14. 1-pyrroline-5-carboxylate reductase (rxn38909_c), EC 1.5.1.2
   NADP + L-Proline <=> 1-Pyrroline-5-carboxylate + NADPH + 2 H+  (cytosol)
   Genes: gvh:HMPREF9231_0861

15. 1-pyrroline-5-carboxylate reductase (rxn38910_c), EC 1.5.1.2
   NAD + L-Proline <=> NADH + 2 H+ + 1-Pyrroline-5-carboxylate  (cytosol)
   Genes: gvh:HMPREF9231_0861